Diaphorobacter-nitroreducens (paromita98/RECONSTRUCTION-OF-GENOME-SCALE-METABOLIC-MODEL): 2,5-dichlorotoluene degradation
Organism: Diaphorobacter nitroreducens
11 reactions and 1 gene.

1. 2-Chloro-2,5-dihydro-5-oxofuran-2-acetate lyase (decyclizing) (rxn02970_c0), EC 5.5.1.7
   2-Chloro-5-oxo-2,5-dihydrofuran-2-acetate ⇌ H+ + 3-Chloro-cis,cis-muconate  (cytosol)
   Genes: NZ_CP016278_1_3074505_3073387

2. rxn06910 (rxn06910_c0), EC 5.5.1.7
   3-Chloro-cis,cis-muconate ⇌ 4-Carboxymethylenebut-2-en-4-olide + Cl-  (cytosol)
   Genes: NZ_CP016278_1_3074505_3073387
   KEGG R05391; MetaNetX MNXR109539

3. rxn03693 (rxn03693_c0), EC 5.5.1.7
   trans-2-Chlorodienelactone + Cl- ⇌ 2,5-Dichloro-cis,cis-muconate  (cytosol)
   Genes: NZ_CP016278_1_3074505_3073387
   KEGG R05392; MetaNetX MNXR109540

4. 2-chloro-2,5-dihydro-5-oxofuran-2-acetate lyase (rxn04649_c0), EC 5.5.1.7
   2,3,5-Trichloro-cis,cis-muconate ⇌ Cl- + 2,5-Dichloro-carboxymethylenebut-2-en-4-olide  (cytosol)
   Genes: NZ_CP016278_1_3074505_3073387
   KEGG R06834; MetaNetX MNXR110579

5. 2-chloro-2,5-dihydro-5-oxofuran-2-acetate lyase (decyclizing) (rxn07169_c0), EC 5.5.1.7
   2-Chloro-cis,cis-muconate ⇌ Cl- + trans-4-Carboxymethylenebut-2-en-4-olide  (cytosol)
   Genes: NZ_CP016278_1_3074505_3073387
   KEGG R06840; MetaNetX MNXR110584

6. 2,3,5-trichlorodienelactone lyase (decyclizing) (rxn15997_c0), EC 5.5.1.7
   Tetrachloro-cis,cis-muconate ⇌ Cl- + 2,3,5-Trichlorodienelactone  (cytosol)
   Genes: NZ_CP016278_1_3074505_3073387

7. chloromuconate cycloisomerase (rxn16079_c0), EC 5.5.1.7
   3,5-Dichloro-2-methylmuconolactone ⇌ H+ + Cl- + 3-Chloro-2-methyldienelactone  (cytosol)
   Genes: NZ_CP016278_1_3074505_3073387

8. chloromuconate cycloisomerase (rxn16083_c0), EC 5.5.1.7
   3,5-Dichloro-2-methylmuconate ⇌ Cl- + 2-Chloro-5-methyl-cis-dienelactone  (cytosol)
   Genes: NZ_CP016278_1_3074505_3073387

9. 4-Methylmuconolactone lyase (decyclizing) (rxn03612_c0), EC 5.5.1.1
   4-Methylmuconolactone ⇌ H+ + 3-Methyl-cis,cis-muconate  (cytosol)
   Genes: NZ_CP016278_1_3074505_3073387
   KEGG R05300; MetaNetX MNXR109464

10. 5-fluoromuconolactone lyase (decyclizing) (rxn07907_c0), EC 5.5.1.7
   H+ + 2-Fluoro-cis,cis-muconate → 5-Fluoromuconolactone  (cytosol)
   Genes: NZ_CP016278_1_3074505_3073387
   KEGG R08119; MetaNetX MNXR111698

11. chloromuconate chloromuconate (rxn16077_c0), EC 5.5.1.7
   H+ + 3,5-Dichloro-2-methylmuconate ⇌ 3,5-Dichloro-2-methylmuconolactone  (cytosol)
   Genes: NZ_CP016278_1_3074505_3073387